AGORA2 Lactobacillus acidophilus La 14: Glycerophospholipid metabolism
Organism: Lactobacillus acidophilus La 14
124 reactions and 49 genes.
Reactions are grouped by the subsystem they have in other AGORA2 strains.

reaction | equation | compartment | EC | gene rule | PMID
14-methyl-hexa-decanoyl-ACP[acyl-carrier-protein] transferase | 14-methyl-hexa-decanoyl-ACP + CoA ⇌ acyl carrier protein + fa12coa,Anteiso-C17:0 CoA Anteisoheptadecanoyl-CoA | cytoplasm | 2.3.1.180 | - | -
2-methylbutanoyl-CoA[acyl-carrier-protein] transferase | 2-methylbutanoyl-CoA(4-) + acyl carrier protein ⇌ 2-methylbutanoyl-ACP,2-methylbutyryl-ACP + CoA | cytoplasm | 2.3.1.180 | - | -
15-methyl-hexa-decanoyl-ACP[acyl-carrier-protein] transferase | 15-methyl-hexa-decanoyl-ACP + CoA ⇌ acyl carrier protein + fa11coa, Iso-C17:0 CoA Isoheptadecanoyl-CoA | cytoplasm | 2.3.1.180 | - | -
3-methylbutanoyl-CoA[acyl-carrier-protein] transferase | acyl carrier protein + Isovaleryl-CoA ⇌ 3-methylbutanoyl-ACP,isovaleryl-ACP + CoA | cytoplasm | 2.3.1.180 | - | -
Malonyl CoAacyl carrier protein S malonyltransferase | acyl carrier protein + Malonyl-CoA → CoA + Malonyl-[acyl-carrier protein] | cytoplasm | - | - | -
isoheptadecanoyl-1-acylglycerol-3-phosphate O-acyltransferase | 1-isoheptadecanoyl-sn-glycerol 3-phosphate (15-methyl-hexadecanoyl, iso-C17) + fa11coa, Iso-C17:0 CoA Isoheptadecanoyl-CoA → CoA + 1,2-diisoheptadecanoyl-sn-glycerol 3-phosphate (15-methyl-hexadecanoyl, iso-C17) | cytoplasm | 2.3.1.51 | LA14_RS06330 | -
isoheptadecanoyl-phosphatidate cytidylyltransferase | CTP + H+ + 1,2-diisoheptadecanoyl-sn-glycerol 3-phosphate (15-methyl-hexadecanoyl, iso-C17) → CDP-1,2-diisoheptadecanoylglycerol (15-methyl-hexadecanoyl, iso-C17) + Diphosphate | cytoplasm | 2.7.7.41 | SO785_RS02515 [WP_003547823.1] or LA14_RS06295 | -
isoheptadecanoyl-CDPdiacylglycerolsn-glycerol-3-phosphate 3-phosphatidyltransferase | CDP-1,2-diisoheptadecanoylglycerol (15-methyl-hexadecanoyl, iso-C17) + Glycerol 3-phosphate → CMP + H+ + Phosphatidylglycerophosphate (15-methyl-hexadecanoyl, iso-C17) | cytoplasm | 2.7.8.5 | LA14_RS03470 or pgsA [WP_003546529.1] | -
isoheptadecanoyl-Phosphatidylglycerophosphate phosphohydrolase | H2O + Phosphatidylglycerophosphate (15-methyl-hexadecanoyl, iso-C17) → Phosphatidylglycerol (15-methyl-hexadecanoyl, iso-C17) + phosphate | cytoplasm | 3.1.3.27 | - | -
isoheptadecanoyl-cardiolipin synthase | 2 Phosphatidylglycerol (15-methyl-hexadecanoyl, iso-C17) ⇌ cardiolipin (15-methyl-hexadecanoyl, iso-C17) + Glycerol | cytoplasm | 2.7.8.- | LA14_RS06155 or LA14_RS00590 | -
myristoyl-cardiolipin synthase | 2 Phosphatidylglycerol (ditetradecanoyl, n-C14:0) ⇌ cardiolipin (tetratetradecanoyl, n-C14:0) + Glycerol | cytoplasm | 2.7.8.- | LA14_RS06155 or LA14_RS00590 | -
palmitoyl-cardiolipin synthase | 2 Phosphatidylglycerol (dihexadecanoyl, n-C16:0) ⇌ cardiolipin (tetrahexadecanoyl, n-C16:0) + Glycerol | cytoplasm | 2.7.8.- | LA14_RS00590 or LA14_RS06155 | -
stearoyl-cardiolipin synthase | 2 Phosphatidylglycerol (dioctadecanoyl, n-C18:0) ⇌ cardiolipin (tetraoctadecanoyl, n-C18:0) + Glycerol | cytoplasm | 2.7.8.- | LA14_RS00590 or LA14_RS06155 | -
anteisopentadecanoyl-cardiolipin synthase | 2 Phosphatidylglycerol (12-methyl-tetradecanoyl, anteiso-C15) ⇌ cardiolipin (12-methyl-tetradecanoyl, anteiso-C15) + Glycerol | cytoplasm | 2.7.8.- | LA14_RS06155 or LA14_RS00590 | -
anteisoheptadecanoyl-cardiolipin synthase | 2 Phosphatidylglycerol (14-methyl-hexadecanoyl, anteiso-C17) ⇌ cardiolipin (14-methyl-hexadecanoyl, anteiso-C17) + Glycerol | cytoplasm | 2.7.8.- | LA14_RS06155 or LA14_RS00590 | -
isotetradecanoyl-cardiolipin synthase | 2 Phosphatidylglycerol (12-methyltridecanoyl, iso-C14) ⇌ cardiolipin (12-methyl-tridecanoyl, iso-C14) + Glycerol | cytoplasm | 2.7.8.- | LA14_RS06155 or LA14_RS00590 | -
isopentadecanoyl-cardiolipin synthase | 2 Phosphatidylglycerol (13-methyltetradecanoyl, iso-C15) ⇌ cardiolipin (13-methyl-tetradecanoyl, iso-C15) + Glycerol | cytoplasm | 2.7.8.- | LA14_RS06155 or LA14_RS00590 | -
isohexadecanoyl-cardiolipin synthase | 2 Phosphatidylglycerol (14-methylpentadecanoyl, iso-C16) ⇌ cardiolipin (14-methyl-pentadecanoyl, iso-C16) + Glycerol | cytoplasm | 2.7.8.- | LA14_RS00590 or LA14_RS06155 | -
Glycerol Kinase | ATP + Glycerol → ADP + Glycerol 3-phosphate + H+ | cytoplasm | 2.7.1.30 | LA14_RS09265 or glpK [WP_003549614.1] or SO785_RS01475 [WP_003548232.1] | -
glycerol-3-phosphate acyltransferase (C12:0) | Dodecanoyl-ACP (n-C12:0ACP) + Glycerol 3-phosphate → 1-acyl-sn-glycerol 3-phosphate(2-) + acyl carrier protein | cytoplasm | 2.3.1.15 | SO785_RS07815 [WP_003548818.1] or plsY [WP_003547474.1] or (LA14_RS05655 and LA14_RS06495) | -
1-tetradecanoyl-sn-glycerol 3-phosphate O-acyltransferase (n-C12:0) | 1-acyl-sn-glycerol 3-phosphate(2-) + Dodecanoyl-ACP (n-C12:0ACP) → acyl carrier protein + 1,2-didodecanoyl-sn-glycerol 3-phosphate | cytoplasm | 2.3.1.51 | LA14_RS06330 | -
CDP-diacylglycerol synthetase (n-C12:0) | CTP + H+ + 1,2-didodecanoyl-sn-glycerol 3-phosphate → CDP-1,2-didodecanoylglycerol + Diphosphate | cytoplasm | 2.7.7.41 | SO785_RS02515 [WP_003547823.1] or LA14_RS06295 | -
Phosphatidylglycerol synthase (n-C12:0) | CDP-1,2-didodecanoylglycerol + Glycerol 3-phosphate → CMP + H+ + Phosphatidylglycerophosphate (didodecanoyl, n-C12:0) | cytoplasm | 2.7.8.5 | LA14_RS03470 or pgsA [WP_003546529.1] | -
glycerol-3-phosphate acyltransferase (C14:0) | Glycerol 3-phosphate + Myristoyl-ACP (n-C14:0ACP) → 1-tetradecanoyl-sn-glycerol 3-phosphate + acyl carrier protein | cytoplasm | 2.3.1.15 | plsY [WP_003547474.1] or SO785_RS07815 [WP_003548818.1] or (LA14_RS06495 and LA14_RS05655) | -
myristoyl-1-acylglycerol-3-phosphate O-acyltransferase | 1-tetradecanoyl-sn-glycerol 3-phosphate + Tetradecanoyl-CoA (n-C14:0CoA) → CoA + 1,2-ditetradecanoyl-sn-glycerol 3-phosphate | cytoplasm | 2.3.1.51 | LA14_RS06330 | -
CDP-diacylglycerol synthetase (n-C14:0) | CTP + H+ + 1,2-ditetradecanoyl-sn-glycerol 3-phosphate → CDP-1,2-ditetradecanoylglycerol + Diphosphate | cytoplasm | 2.7.7.41 | SO785_RS02515 [WP_003547823.1] or LA14_RS06295 | -
Phosphatidylglycerol synthase (n-C14:0) | CDP-1,2-ditetradecanoylglycerol + Glycerol 3-phosphate → CMP + H+ + Phosphatidylglycerophosphate (ditetradecanoyl, n-C14:0) | cytoplasm | 2.7.8.5 | pgsA [WP_003546529.1] or LA14_RS03470 | -
1-tetradecanoyl-sn-glycerol 3-phosphate O-acyltransferase (n-C14:0) | 1-tetradecanoyl-sn-glycerol 3-phosphate + Myristoyl-ACP (n-C14:0ACP) → acyl carrier protein + 1,2-ditetradecanoyl-sn-glycerol 3-phosphate | cytoplasm | 2.3.1.51 | LA14_RS06330 | -
glycerol-3-phosphate acyltransferase (C14:1) | Glycerol 3-phosphate + cis-tetradec-7-enoyl-[acyl-carrier protein] (n-C14:1) → 1-tetradec-7-enoyl-sn-glycerol 3-phosphate + acyl carrier protein | cytoplasm | 2.3.1.15 | plsY [WP_003547474.1] or SO785_RS07815 [WP_003548818.1] or (LA14_RS05655 and LA14_RS06495) | -
1-tetradec-7-enoyl-sn-glycerol 3-phosphate O-acyltransferase (n-C14:1) | 1-tetradec-7-enoyl-sn-glycerol 3-phosphate + cis-tetradec-7-enoyl-[acyl-carrier protein] (n-C14:1) → acyl carrier protein + 1,2-ditetradec-7-enoyl-sn-glycerol 3-phosphate | cytoplasm | 2.3.1.51 | LA14_RS06330 | -
CDP-diacylglycerol synthetase (n-C14:1) | CTP + H+ + 1,2-ditetradec-7-enoyl-sn-glycerol 3-phosphate → CDP-1,2-ditetradec-7-enoylglycerol + Diphosphate | cytoplasm | 2.7.7.41 | SO785_RS02515 [WP_003547823.1] or LA14_RS06295 | -
Phosphatidylglycerol synthase (n-C14:1) | CDP-1,2-ditetradec-7-enoylglycerol + Glycerol 3-phosphate → CMP + H+ + Phosphatidylglycerophosphate (ditetradec-7-enoyl, n-C14:1) | cytoplasm | 2.7.8.5 | LA14_RS03470 or pgsA [WP_003546529.1] | -
glycerol-3-phosphate acyltransferase (C16:0) | Glycerol 3-phosphate + Palmitoyl-ACP (n-C16:0ACP) → 1-hexadecanoyl-sn-glycerol 3-phosphate + acyl carrier protein | cytoplasm | 2.3.1.15 | SO785_RS07815 [WP_003548818.1] or plsY [WP_003547474.1] or (LA14_RS05655 and LA14_RS06495) | -
palmitoyl-1-acylglycerol-3-phosphate O-acyltransferase | 1-hexadecanoyl-sn-glycerol 3-phosphate + Palmitoyl-CoA (n-C16:0CoA) → CoA + 1,2-dihexadecanoyl-sn-glycerol 3-phosphate | cytoplasm | 2.3.1.51 | LA14_RS06330 | -
CDP-diacylglycerol synthetase (n-C16:0) | CTP + H+ + 1,2-dihexadecanoyl-sn-glycerol 3-phosphate → CDP-1,2-dihexadecanoylglycerol + Diphosphate | cytoplasm | 2.7.7.41 | LA14_RS06295 or SO785_RS02515 [WP_003547823.1] | -
Phosphatidylglycerol synthase (n-C16:0) | CDP-1,2-dihexadecanoylglycerol + Glycerol 3-phosphate → CMP + H+ + Phosphatidylglycerophosphate (dihexadecanoyl, n-C16:0) | cytoplasm | 2.7.8.5 | pgsA [WP_003546529.1] or LA14_RS03470 | -
1-hexadecanoyl-sn-glycerol 3-phosphate O-acyltransferase (n-C16:0) | 1-hexadecanoyl-sn-glycerol 3-phosphate + Palmitoyl-ACP (n-C16:0ACP) → acyl carrier protein + 1,2-dihexadecanoyl-sn-glycerol 3-phosphate | cytoplasm | 2.3.1.51 | LA14_RS06330 | -
glycerol-3-phosphate acyltransferase (C16:1) | Glycerol 3-phosphate + cis-hexadec-9-enoyl-[acyl-carrier protein] (n-C16:1) → 1-hexadec-9-enoyl-sn-glycerol 3-phosphate + acyl carrier protein | cytoplasm | 2.3.1.15 | plsY [WP_003547474.1] or SO785_RS07815 [WP_003548818.1] or (LA14_RS06495 and LA14_RS05655) | -
1-hexadec-7-enoyl-sn-glycerol 3-phosphate O-acyltransferase (n-C16:1) | 1-hexadec-9-enoyl-sn-glycerol 3-phosphate + cis-hexadec-9-enoyl-[acyl-carrier protein] (n-C16:1) → acyl carrier protein + 1,2-dihexadec-9-enoyl-sn-glycerol 3-phosphate | cytoplasm | 2.3.1.51 | LA14_RS06330 | -
CDP-diacylglycerol synthetase (n-C16:1) | CTP + H+ + 1,2-dihexadec-9-enoyl-sn-glycerol 3-phosphate → CDP-1,2-dihexadec-9-enoylglycerol + Diphosphate | cytoplasm | 2.7.7.41 | SO785_RS02515 [WP_003547823.1] or LA14_RS06295 | -
Phosphatidylglycerol synthase (n-C16:1) | CDP-1,2-dihexadec-9-enoylglycerol + Glycerol 3-phosphate → CMP + H+ + Phosphatidylglycerophosphate (dihexadec-9-enoyl, n-C16:1) | cytoplasm | 2.7.8.5 | LA14_RS03470 or pgsA [WP_003546529.1] | -
glycerol-3-phosphate acyltransferase (C18:0) | Glycerol 3-phosphate + Octadecanoyl-ACP (n-C18:0ACP) → 1-octadecanoyl-sn-glycerol 3-phosphate + acyl carrier protein | cytoplasm | 2.3.1.15 | SO785_RS07815 [WP_003548818.1] or plsY [WP_003547474.1] or (LA14_RS06495 and LA14_RS05655) | -
stearoyl-1-acylglycerol-3-phosphate O-acyltransferase | 1-octadecanoyl-sn-glycerol 3-phosphate + Stearoyl-CoA (n-C18:0CoA) → CoA + 1,2-dioctadecanoyl-sn-glycerol 3-phosphate | cytoplasm | 2.3.1.51 | LA14_RS06330 | -
CDP-diacylglycerol synthetase (n-C18:0) | CTP + H+ + 1,2-dioctadecanoyl-sn-glycerol 3-phosphate → CDP-1,2-dioctadecanoylglycerol + Diphosphate | cytoplasm | 2.7.7.41 | SO785_RS02515 [WP_003547823.1] or LA14_RS06295 | -
Phosphatidylglycerol synthase (n-C18:0) | CDP-1,2-dioctadecanoylglycerol + Glycerol 3-phosphate → CMP + H+ + Phosphatidylglycerophosphate (dioctadecanoyl, n-C18:0) | cytoplasm | 2.7.8.5 | LA14_RS03470 or pgsA [WP_003546529.1] | -
phosphatidylglycerol phosphate phosphatase (n-C18:0) | H2O + Phosphatidylglycerophosphate (dioctadecanoyl, n-C18:0) → Phosphatidylglycerol (dioctadecanoyl, n-C18:0) + phosphate | cytoplasm | 3.1.3.27 | - | -
Phosphatidylserine syntase (n-C18:0) | CDP-1,2-dioctadecanoylglycerol + L-serine → CMP + H+ + phosphatidylserine (dioctadecanoyl, n-C18:0) | cytoplasm | 2.7.8.8 | - | -
Phosphatidylserine decarboxylase (n-C18:0) | H+ + phosphatidylserine (dioctadecanoyl, n-C18:0) → CO2 + phosphatidylethanolamine (dioctadecanoyl, n-C18:0) | cytoplasm | 4.1.1.65 | SO785_RS00925 [WP_003548475.1] | -
1-octadecanoyl-sn-glycerol 3-phosphate O-acyltransferase (n-C18:0) | 1-octadecanoyl-sn-glycerol 3-phosphate + Octadecanoyl-ACP (n-C18:0ACP) → acyl carrier protein + 1,2-dioctadecanoyl-sn-glycerol 3-phosphate | cytoplasm | 2.3.1.51 | LA14_RS06330 | -
glycerol-3-phosphate acyltransferase (C18:1) | Glycerol 3-phosphate + cis-octadec-11-enoyl-[acyl-carrier protein] (n-C18:1) → 1-octadec-11-enoyl-sn-glycerol 3-phosphate + acyl carrier protein | cytoplasm | 2.3.1.15 | SO785_RS07815 [WP_003548818.1] or plsY [WP_003547474.1] or (LA14_RS05655 and LA14_RS06495) | -
1-octadec-7-enoyl-sn-glycerol 3-phosphate O-acyltransferase (n-C18:1) | 1-octadec-11-enoyl-sn-glycerol 3-phosphate + cis-octadec-11-enoyl-[acyl-carrier protein] (n-C18:1) → acyl carrier protein + 1,2-dioctadec-11-enoyl-sn-glycerol 3-phosphate | cytoplasm | 2.3.1.51 | LA14_RS06330 | -
CDP-diacylglycerol synthetase (n-C18:1) | CTP + H+ + 1,2-dioctadec-11-enoyl-sn-glycerol 3-phosphate → CDP-1,2-dioctadec-11-enoylglycerol + Diphosphate | cytoplasm | 2.7.7.41 | LA14_RS06295 or SO785_RS02515 [WP_003547823.1] | -
Phosphatidylglycerol synthase (n-C18:1) | CDP-1,2-dioctadec-11-enoylglycerol + Glycerol 3-phosphate → CMP + H+ + Phosphatidylglycerophosphate (dioctadec-11-enoyl, n-C18:1) | cytoplasm | 2.7.8.5 | pgsA [WP_003546529.1] or LA14_RS03470 | -
anteisopentadecanoyl-glycerol-3-phosphate O-acyltransferase | fa4coa,Anteiso-C15:0 CoA Anteisopentadecanoyl-CoA + Glycerol 3-phosphate + H+ → 1-anteisopentadecanoyl-sn-glycerol 3-phosphate (12-methyl-tetradecanoyl, anteiso-C15) + CoA | cytoplasm | 2.3.1.15 | plsY [WP_003547474.1] or SO785_RS07815 [WP_003548818.1] or (LA14_RS05655 and LA14_RS06495) | -
anteisopentadecanoyl-1-acylglycerol-3-phosphate O-acyltransferase | 1-anteisopentadecanoyl-sn-glycerol 3-phosphate (12-methyl-tetradecanoyl, anteiso-C15) + fa4coa,Anteiso-C15:0 CoA Anteisopentadecanoyl-CoA → CoA + H+ + 1,2-dianteisopentadecanoyl-sn-glycerol 3-phosphate (12-methyl-tetradecanoyl, anteiso-C15) | cytoplasm | 2.3.1.51 | LA14_RS06330 | -
anteisopentadecanoyl-phosphatidate cytidylyltransferase | CTP + H+ + 1,2-dianteisopentadecanoyl-sn-glycerol 3-phosphate (12-methyl-tetradecanoyl, anteiso-C15) → CDP-1,2-dianteisopentadecanoylglycerol (12-methyl-tetradecanoyl, anteiso-C15) + Diphosphate | cytoplasm | 2.7.7.41 | SO785_RS02515 [WP_003547823.1] or LA14_RS06295 | -
anteisopentadecanoyl-CDPdiacylglycerolsn-glycerol-3-phosphate 3-phosphatidyltransferase | CDP-1,2-dianteisopentadecanoylglycerol (12-methyl-tetradecanoyl, anteiso-C15) + Glycerol 3-phosphate → CMP + H+ + Phosphatidylglycerophosphate (12-methyl-tetradecanoyl, anteiso-C15) | cytoplasm | 2.7.8.5 | LA14_RS03470 or pgsA [WP_003546529.1] | -
anteisoheptadecanoyl-glycerol-3-phosphate O-acyltransferase | fa12coa,Anteiso-C17:0 CoA Anteisoheptadecanoyl-CoA + Glycerol 3-phosphate → 1-anteisoheptadecanoyl-sn-glycerol 3-phosphate (14-methyl-hexadecanoyl, anteiso-C17) + CoA | cytoplasm | 2.3.1.15 | SO785_RS07815 [WP_003548818.1] or plsY [WP_003547474.1] or (LA14_RS05655 and LA14_RS06495) | -
anteisoheptadecanoyl-1-acylglycerol-3-phosphate O-acyltransferase | 1-anteisoheptadecanoyl-sn-glycerol 3-phosphate (14-methyl-hexadecanoyl, anteiso-C17) + fa12coa,Anteiso-C17:0 CoA Anteisoheptadecanoyl-CoA → CoA + 1,2-dianteisoheptadecanoyl-sn-glycerol 3-phosphate (14-methyl-hexadecanoyl, anteiso-C17) | cytoplasm | 2.3.1.51 | LA14_RS06330 | -
anteisoheptadecanoyl-phosphatidate cytidylyltransferase | CTP + H+ + 1,2-dianteisoheptadecanoyl-sn-glycerol 3-phosphate (14-methyl-hexadecanoyl, anteiso-C17) → CDP-1,2-dianteisoheptadecanoylglycerol (14-methyl-hexadecanoyl, anteiso-C17) + Diphosphate | cytoplasm | 2.7.7.41 | LA14_RS06295 or SO785_RS02515 [WP_003547823.1] | -
anteisoheptadecanoyl-CDPdiacylglycerolsn-glycerol-3-phosphate 3-phosphatidyltransferase | CDP-1,2-dianteisoheptadecanoylglycerol (14-methyl-hexadecanoyl, anteiso-C17) + Glycerol 3-phosphate → CMP + H+ + Phosphatidylglycerophosphate (14-methyl-hexadecanoyl, anteiso-C17) | cytoplasm | 2.7.8.5 | LA14_RS03470 or pgsA [WP_003546529.1] | -
anteisoheptadecanoyl-Phosphatidylglycerophosphate phosphohydrolase | H2O + Phosphatidylglycerophosphate (14-methyl-hexadecanoyl, anteiso-C17) → Phosphatidylglycerol (14-methyl-hexadecanoyl, anteiso-C17) + phosphate | cytoplasm | 3.1.3.27 | - | -
anteisoheptadecanoyl-CDPdiacylglycerol-serine O-phosphatidyltransferase | CDP-1,2-dianteisoheptadecanoylglycerol (14-methyl-hexadecanoyl, anteiso-C17) + L-serine → CMP + H+ + Phosphatidylserine (14-methyl-hexadecanoyl, anteiso-C17) | cytoplasm | 2.7.8.8 | - | -
anteisoheptadecanoyl-phosphatidylserine decarboxylase | H+ + Phosphatidylserine (14-methyl-hexadecanoyl, anteiso-C17) → CO2 + Phosphatidylethanolamine (14-methyl-hexadecanoyl, anteiso-C17) | cytoplasm | 4.1.1.65 | SO785_RS00925 [WP_003548475.1] | -
isotetradecanoyl-glycerol-3-phosphate O-acyltransferase | Glycerol 3-phosphate + H+ + fa1coa,Iso-C14:0 CoA Isotetradecanoyl-CoA → 1-isotetradecanoyl-sn-glycerol 3-phosphate (12-methyl-tridecanoyl, iso-C14) + CoA | cytoplasm | 2.3.1.15 | SO785_RS07815 [WP_003548818.1] or plsY [WP_003547474.1] or (LA14_RS05655 and LA14_RS06495) | -
isotetradecanoyl-1-acylglycerol-3-phosphate O-acyltransferase | 1-isotetradecanoyl-sn-glycerol 3-phosphate (12-methyl-tridecanoyl, iso-C14) + fa1coa,Iso-C14:0 CoA Isotetradecanoyl-CoA → CoA + H+ + 1,2-diisotetradecanoyl-sn-glycerol 3-phosphate (12-methyl-tridecanoyl, iso-C14) | cytoplasm | 2.3.1.51 | LA14_RS06330 | -
isotetradecanoyl-phosphatidate cytidylyltransferase | CTP + H+ + 1,2-diisotetradecanoyl-sn-glycerol 3-phosphate (12-methyl-tridecanoyl, iso-C14) → CDP-1,2-diisotetradecanoylglycerol (12-methyl-tridecanoyl, iso-C14) + Diphosphate | cytoplasm | 2.7.7.41 | SO785_RS02515 [WP_003547823.1] or LA14_RS06295 | -
isotetradecanoyl-CDPdiacylglycerolsn-glycerol-3-phosphate 3-phosphatidyltransferase | CDP-1,2-diisotetradecanoylglycerol (12-methyl-tridecanoyl, iso-C14) + Glycerol 3-phosphate → CMP + H+ + Phosphatidylglycerophosphate (12-methyltridecanoyl, iso-C14) | cytoplasm | 2.7.8.5 | pgsA [WP_003546529.1] or LA14_RS03470 | -
isopentadecanoyl-glycerol-3-phosphate O-acyltransferase | Glycerol 3-phosphate + H+ + fa3coa,Iso-C15:0 CoA Isopentadecanoyl-CoA → 1-isopentadecanoyl-sn-glycerol 3-phosphate (13-methyl-tetradecanoyl, iso-C15) + CoA | cytoplasm | 2.3.1.15 | plsY [WP_003547474.1] or SO785_RS07815 [WP_003548818.1] or (LA14_RS05655 and LA14_RS06495) | -
isopentadecanoyl-1-acylglycerol-3-phosphate O-acyltransferase | 1-isopentadecanoyl-sn-glycerol 3-phosphate (13-methyl-tetradecanoyl, iso-C15) + fa3coa,Iso-C15:0 CoA Isopentadecanoyl-CoA → CoA + H+ + 1,2-diisopentadecanoyl-sn-glycerol 3-phosphate (13-methyl-tetradecanoyl, iso-C15) | cytoplasm | 2.3.1.51 | LA14_RS06330 | -
isopentadecanoyl-phosphatidate cytidylyltransferase | CTP + H+ + 1,2-diisopentadecanoyl-sn-glycerol 3-phosphate (13-methyl-tetradecanoyl, iso-C15) → CDP-1,2-diisopentadecanoylglycerol (13-methyl-tetradecanoyl, iso-C15) + Diphosphate | cytoplasm | 2.7.7.41 | LA14_RS06295 or SO785_RS02515 [WP_003547823.1] | -
isopentadecanoyl-CDPdiacylglycerolsn-glycerol-3-phosphate 3-phosphatidyltransferase | CDP-1,2-diisopentadecanoylglycerol (13-methyl-tetradecanoyl, iso-C15) + Glycerol 3-phosphate → CMP + H+ + Phosphatidylglycerophosphate (13-methyltetradecanoyl, iso-C15) | cytoplasm | 2.7.8.5 | LA14_RS03470 or pgsA [WP_003546529.1] | -
isohexadecanoyl-glycerol-3-phosphate O-acyltransferase | Glycerol 3-phosphate + H+ + fa6coa,Iso-C16:0 CoA Isohexadecanoyl-CoA → 1-isohexadecanoyl-sn-glycerol 3-phosphate (14-methyl-pentadecanoyl, iso-C16) + CoA | cytoplasm | 2.3.1.15 | plsY [WP_003547474.1] or SO785_RS07815 [WP_003548818.1] or (LA14_RS05655 and LA14_RS06495) | -
isohexadecanoyl-1-acylglycerol-3-phosphate O-acyltransferase | 1-isohexadecanoyl-sn-glycerol 3-phosphate (14-methyl-pentadecanoyl, iso-C16) + fa6coa,Iso-C16:0 CoA Isohexadecanoyl-CoA → CoA + H+ + 1,2-diisohexadecanoyl-sn-glycerol 3-phosphate (14-methyl-pentadecanoyl, iso-C16) | cytoplasm | 2.3.1.51 | LA14_RS06330 | -
isohexadecanoyl-phosphatidate cytidylyltransferase | CTP + H+ + 1,2-diisohexadecanoyl-sn-glycerol 3-phosphate (14-methyl-pentadecanoyl, iso-C16) → CDP-1,2-diisohexadecanoylglycerol (14-methyl-pentadecanoyl, iso-C16) + Diphosphate | cytoplasm | 2.7.7.41 | LA14_RS06295 or SO785_RS02515 [WP_003547823.1] | -
isohexadecanoyl-CDPdiacylglycerolsn-glycerol-3-phosphate 3-phosphatidyltransferase | CDP-1,2-diisohexadecanoylglycerol (14-methyl-pentadecanoyl, iso-C16) + Glycerol 3-phosphate → CMP + H+ + Phosphatidylglycerophosphate (14-methylpentadecanoyl, iso-C16) | cytoplasm | 2.7.8.5 | pgsA [WP_003546529.1] or LA14_RS03470 | -
isoheptadecanoyl-glycerol-3-phosphate O-acyltransferase | Glycerol 3-phosphate + fa11coa, Iso-C17:0 CoA Isoheptadecanoyl-CoA → 1-isoheptadecanoyl-sn-glycerol 3-phosphate (15-methyl-hexadecanoyl, iso-C17) + CoA | cytoplasm | 2.3.1.15 | SO785_RS07815 [WP_003548818.1] or plsY [WP_003547474.1] or (LA14_RS05655 and LA14_RS06495) | -
glycerol-3-phosphate cytidylyltransferase | CTP + Glycerol 3-phosphate + H+ → CDPglycerol + Diphosphate | cytoplasm | 2.7.7.39 | LA14_RS02720 or tagD [WP_011254173.1] | -
Glycerol-3-Phosphate Dehydrogenase (NAD) | Glycerol 3-phosphate + NAD+ ⇌ Dihydroxyacetone phosphate + H+ + NADH | cytoplasm | 1.1.1.94 | LA14_RS03535 or LA14_RS03535 | -
Alkaline Phosphatase | Dihydroxyacetone phosphate + H2O → glycerone + phosphate | cytoplasm | 3.1.3.1 | SO785_RS04920 [WP_003546703.1] or SO785_RS03980 [WP_011254296.1] or SO785_RS05655 [WP_003546391.1] or SO785_RS02090 [WP_011254431.1] | -
Acyl-CoA:glycerone-phosphate O-acyltransferase | Acyl coenzyme A + Dihydroxyacetone phosphate ⇌ 1-acylglycerone 3-phosphate(2-) + CoA + H+ | cytoplasm | - | WP_035445498.1 or LA14_RS06160 | -
glycerol-3-phosphate dehydrogenase (NADP) | Glycerol 3-phosphate + NADP+ → Dihydroxyacetone phosphate + H+ + NADPH | cytoplasm | 1.1.1.94 | LA14_RS03535 or LA14_RS03535 | -
Glycerophosphodiester glycerophosphohydrolase | Glycerophosphodiester + H2O ⇌ Glycerol 3-phosphate + H+ + alcohol | cytoplasm | - | SO785_RS08215 [WP_003548622.1] | -
Glycerol:NADP+ Oxidoreductase | Glycerol + NADP+ ⇌ D-Glyceraldehyde + H+ + NADPH | cytoplasm | 1.1.1.72 | WP_003546337.1 or SO785_RS08870 [WP_003549471.1] | -
isoheptadecanoyl-CDPdiacylglycerol-serine O-phosphatidyltransferase | CDP-1,2-diisoheptadecanoylglycerol (15-methyl-hexadecanoyl, iso-C17) + L-serine → CMP + H+ + Phosphatidylserine (15-methyl-hexadecanoyl, iso-C17) | cytoplasm | 2.7.8.8 | - | -
isoheptadecanoyl-phosphatidylserine decarboxylase | H+ + Phosphatidylserine (15-methyl-hexadecanoyl, iso-C17) → CO2 + Phosphatidylethanolamine (15-methyl-hexadecanoyl, iso-C17) | cytoplasm | 4.1.1.65 | SO785_RS00925 [WP_003548475.1] | -
CTP:D-fructose-6-phosphate 1-phosphotransferase | CTP + D-Fructose 6-phosphate ⇌ CDP + D-Fructose 1,6-bisphosphate + H+ | cytoplasm | - | LA14_RS09615 or LA14_RS09610 or SO785_RS08855 [WP_003549464.1] | -
diacylglycerol kinase (n-C12:0) | 1,2-Diacyl-sn-glycerol (didodecanoyl, n-C12:0) + ATP → ADP + H+ + 1,2-didodecanoyl-sn-glycerol 3-phosphate | cytoplasm | 2.7.1.107 | SO785_RS05970 [WP_003546288.1] | -
diacylglycerol kinase (n-C14:0) | 1,2-Diacyl-sn-glycerol (ditetradecanoyl, n-C14:0) + ATP → ADP + H+ + 1,2-ditetradecanoyl-sn-glycerol 3-phosphate | cytoplasm | 2.7.1.107 | SO785_RS05970 [WP_003546288.1] | -
diacylglycerol kinase (n-C14:1) | 1,2-Diacyl-sn-glycerol (ditetradec-7-enoyl, n-C14:1) + ATP → ADP + H+ + 1,2-ditetradec-7-enoyl-sn-glycerol 3-phosphate | cytoplasm | 2.7.1.107 | SO785_RS05970 [WP_003546288.1] | -
diacylglycerol kinase (n-C16:0) | 1,2-Diacyl-sn-glycerol (dihexadecanoyl, n-C16:0) + ATP → ADP + H+ + 1,2-dihexadecanoyl-sn-glycerol 3-phosphate | cytoplasm | 2.7.1.107 | SO785_RS05970 [WP_003546288.1] | -
diacylglycerol kinase (n-C16:1) | 1,2-Diacyl-sn-glycerol (dihexadec-9-enoyl, n-C16:1) + ATP → ADP + H+ + 1,2-dihexadec-9-enoyl-sn-glycerol 3-phosphate | cytoplasm | 2.7.1.107 | SO785_RS05970 [WP_003546288.1] | -
diacylglycerol kinase (n-C18:0) | 1,2-Diacyl-sn-glycerol (dioctadecanoyl, n-C18:0) + ATP → ADP + H+ + 1,2-dioctadecanoyl-sn-glycerol 3-phosphate | cytoplasm | 2.7.1.107 | SO785_RS05970 [WP_003546288.1] | -
diacylglycerol kinase (n-C18:1) | 1,2-Diacyl-sn-glycerol (dioctadec-11-enoyl, n-C18:1) + ATP → ADP + H+ + 1,2-dioctadec-11-enoyl-sn-glycerol 3-phosphate | cytoplasm | 2.7.1.107 | SO785_RS05970 [WP_003546288.1] | -
Ethanolamine-Phosphate Cytidylyltransferase | (2-Aminoethyl)phosphonate + CTP + H+ → CMP-2-aminoethylphosphonate + Diphosphate | cytoplasm | 2.7.7.14 | LA14_RS07550 | -
Glycerol 1,2-cyclic phosphate 2-glycerophosphohydrolase | Glycerol 1,2-cyclic phosphate + H2O ⇌ DL-Glyceryl 1-phosphate | cytoplasm | - | SO785_RS08215 [WP_003548622.1] | -
Glycerophosphodiester Phosphodiesterase (Glycerophosphocholine) | sn-Glycero-3-phosphocholine + H2O → Choline + Glycerol 3-phosphate + H+ | cytoplasm | 3.1.4.2, 3.1.4.46 | LA14_RS02145 or WP_003546214.1 or LA14_RS02635 or SO785_RS06625 [WP_003549215.1] or LA14_RS00510 or LA14_RS02630 or SO785_RS08215 [WP_003548622.1] | -
Choline dehydrogenase (NADP) | Choline + NADP+ ⇌ betaine aldehyde + H+ + NADPH | cytoplasm | - | LA14_RS02450 | -
Choline Kinase | ATP + Choline → ADP + choline phosphate(1-) + H+ | cytoplasm | 2.7.1.32 | mvk [WP_003547572.1] or LA14_RS05860 | -
Glycerophosphodiester phosphodiesterase (Glycerophosphoethanolamine) | sn-Glycero-3-phosphoethanolamine + H2O → Ethanolamine + Glycerol 3-phosphate + H+ | cytoplasm | 3.1.4.46 | LA14_RS02630 or SO785_RS06625 [WP_003549215.1] or LA14_RS00510 or LA14_RS02145 or LA14_RS02635 or WP_003546214.1 or SO785_RS08215 [WP_003548622.1] | -
Glycerophosphodiester phosphodiesterase (Glycerophosphoglycerol) | Glycerophosphoglycerol + H2O → Glycerol 3-phosphate + Glycerol + H+ | cytoplasm | 3.1.4.46 | LA14_RS00510 or SO785_RS06625 [WP_003549215.1] or WP_003546214.1 or LA14_RS02635 or LA14_RS02145 or LA14_RS02630 | -
Acetylcholinesterase | acetylcholine + H2O → Acetate + Choline + H+ | cytoplasm | 3.1.1.7, 3.1.1.8 | WP_021721352.1 | -
anteisoheptadecanoyl-Diacylglycerol kinase | 1,2-Dianteisoheptadecanoyl-sn-glycerol + ATP → ADP + H+ + 1,2-dianteisoheptadecanoyl-sn-glycerol 3-phosphate (14-methyl-hexadecanoyl, anteiso-C17) | cytoplasm | 2.7.1.107 | SO785_RS05970 [WP_003546288.1] | -
anteisopentadecanoyl-Diacylglycerol kinase | 1,2-Dianteisopentadecanoyl-sn-glycerol + ATP → ADP + H+ + 1,2-dianteisopentadecanoyl-sn-glycerol 3-phosphate (12-methyl-tetradecanoyl, anteiso-C15) | cytoplasm | 2.7.1.107 | SO785_RS05970 [WP_003546288.1] | -
isoheptadecanoyl-Diacylglycerol kinase | 1,2-Diisoheptadecanoyl-sn-glycerol + ATP → ADP + H+ + 1,2-diisoheptadecanoyl-sn-glycerol 3-phosphate (15-methyl-hexadecanoyl, iso-C17) | cytoplasm | 2.7.1.107 | SO785_RS05970 [WP_003546288.1] | -
isohexadecanoyl-Diacylglycerol kinase | 1,2-Diisohexadecanoyl-sn-glycerol + ATP → ADP + H+ + 1,2-diisohexadecanoyl-sn-glycerol 3-phosphate (14-methyl-pentadecanoyl, iso-C16) | cytoplasm | 2.7.1.107 | SO785_RS05970 [WP_003546288.1] | -
isopentadecanoyl-Diacylglycerol kinase | 1,2-Diisopentadecanoyl-sn-glycerol + ATP → ADP + H+ + 1,2-diisopentadecanoyl-sn-glycerol 3-phosphate (13-methyl-tetradecanoyl, iso-C15) | cytoplasm | 2.7.1.107 | SO785_RS05970 [WP_003546288.1] | -
isotetradecanoyl-Diacylglycerol kinase | 1,2-Diisotetradecanoyl-sn-glycerol + ATP → ADP + H+ + 1,2-diisotetradecanoyl-sn-glycerol 3-phosphate (12-methyl-tridecanoyl, iso-C14) | cytoplasm | 2.7.1.107 | SO785_RS05970 [WP_003546288.1] | -
Lysolecithin 2,3-acylmutase | 2-Acyl-Sn-Glycero-3-Phosphocholine ⇌ lysophosphatidylcholine | cytoplasm | - | glmM [WP_003546635.1] or LA14_RS03715 | -
Malonyl-ACP synthase | Acetoacetyl-ACP + CO2 + CoA → Acetyl-CoA + H+ + Malonyl-[acyl-carrier protein] | cytoplasm | - | - | -
apolipoprotein N acyl transferase | Acetyl-CoA + H2O + 2,3,4,5-Tetrahydrodipicolinate ⇌ N Acetyl L 2 amino 6 oxopimelate + CoA | cytoplasm | 2.3.1.- | 1314884.3.825.peg or 1314884.3.899.peg | -
Phosphatidylserine decarboxylase (n-C12:0) | H+ + phosphatidylserine (didodecanoyl, n-C12:0) → CO2 + phosphatidylethanolamine (didodecanoyl, n-C12:0) | cytoplasm | 4.1.1.65 | SO785_RS00925 [WP_003548475.1] | -
Phosphatidylserine decarboxylase (n-C14:0) | H+ + phosphatidylserine (ditetradecanoyl, n-C14:0) → CO2 + phosphatidylethanolamine (ditetradecanoyl, n-C14:0) | cytoplasm | 4.1.1.65 | SO785_RS00925 [WP_003548475.1] | -
Phosphatidylserine decarboxylase (n-C14:1) | H+ + phosphatidylserine (ditetradec-7-enoyl, n-C14:1) → CO2 + phosphatidylethanolamine (ditetradec-7-enoyl, n-C14:1) | cytoplasm | 4.1.1.65 | SO785_RS00925 [WP_003548475.1] | -
Phosphatidylserine decarboxylase (n-C16:0) | H+ + phosphatidylserine (dihexadecanoyl, n-C16:0) → CO2 + phosphatidylethanolamine (dihexadecanoyl, n-C16:0) | cytoplasm | 4.1.1.65 | SO785_RS00925 [WP_003548475.1] | -
Phosphatidylserine decarboxylase (n-C16:1) | H+ + phosphatidylserine (dihexadec-9-enoyl, n-C16:1) → CO2 + phosphatidylethanolamine (dihexadec-9enoyl, n-C16:1) | cytoplasm | 4.1.1.65 | SO785_RS00925 [WP_003548475.1] | -
Phosphatidylserine decarboxylase (n-C18:1) | H+ + phosphatidylserine (dioctadec-11-enoyl, n-C18:1) → CO2 + phosphatidylethanolamine (dioctadec-11-enoyl, n-C18:1) | cytoplasm | 4.1.1.65 | SO785_RS00925 [WP_003548475.1] | -
anteisopentadecanoyl-phosphatidylserine decarboxylase | H+ + Phosphatidylserine (12-methyl-tetradecanoyl, anteiso-C15) → CO2 + Phosphatidylethanolamine (12-methyl-tetradecanoyl, anteiso-C15) | cytoplasm | 4.1.1.65 | SO785_RS00925 [WP_003548475.1] | -
isotetradecanoyl-phosphatidylserine decarboxylase | H+ + Phosphatidylserine (12-methyl-tridecanoyl, iso-C14) → CO2 + Phosphatidylethanolamine (12-methyl-tridecanoyl, iso-C14) | cytoplasm | 4.1.1.65 | SO785_RS00925 [WP_003548475.1] | -
isopentadecanoyl-phosphatidylserine decarboxylase | H+ + Phosphatidylserine (13-methyl-tetradecanoyl, iso-C15) → CO2 + Phosphatidylethanolamine (13-methyl-tetradecanoyl, iso-C15) | cytoplasm | 4.1.1.65 | SO785_RS00925 [WP_003548475.1] | -
isohexadecanoyl-phosphatidylserine decarboxylase | H+ + Phosphatidylserine (14-methyl-pentadecanoyl, iso-C16) → CO2 + Phosphatidylethanolamine (14-methyl-pentadecanoyl, iso-C16) | cytoplasm | 4.1.1.65 | SO785_RS00925 [WP_003548475.1] | -
Serine-phosphoethanolamine ethanolaminephosphohydrolase | H2O + Serine phosphoethanolamine ⇌ O-phosphonatoethanaminium(1-) + H+ + L-serine | cytoplasm | - | SO785_RS03010 [WP_011254359.1] | -
Phosphoethanolamine Cytidyltransferase | CTP + O-phosphonatoethanaminium(1-) + H+ → CDP-ethanolamine(1-) + Diphosphate | cytoplasm | 2.7.7.14 | LA14_RS07550 | -
Alkyl Acylglycerol Phosphoethanolamine Transferase | 1-alkyl 2-acylglycerol + CDP-ethanolamine(1-) + H+ → 1-alkyl 2-acylglycerol 3-phosphoethanolamine + CMP + H2O | cytoplasm | - | mraY [WP_003546795.1] or LA14_RS04160 | -

Genes: LA14_RS06330, mraY, LA14_RS04160, SO785_RS04920, SO785_RS03980, SO785_RS05655, SO785_RS02090, 1314884.3.825.peg, 1314884.3.899.peg, LA14_RS02450, mvk, LA14_RS05860, LA14_RS06155, LA14_RS00590, LA14_RS09615, LA14_RS09610, SO785_RS08855, SO785_RS05970, SO785_RS02515, LA14_RS06295, LA14_RS07550, SO785_RS07815, plsY, LA14_RS05655, LA14_RS06495, LA14_RS02720, tagD, LA14_RS03535, SO785_RS08215, LA14_RS09265, glpK, SO785_RS01475, LA14_RS02145, WP_003546214.1, LA14_RS02635, SO785_RS06625, LA14_RS00510, LA14_RS02630, WP_035445498.1, LA14_RS06160, WP_021721352.1, glmM, LA14_RS03715, LA14_RS03470, pgsA, SO785_RS00925, SO785_RS03010, WP_003546337.1, SO785_RS08870